KBase model GCF_000176915.2: Methane metabolism
Organism: Pseudodesulfovibrio aespoeensis Aspo-2
4 reactions and 9 genes.
The model file names no subsystems; reactions are grouped by the subsystem or pathway that their identifiers have in BiGG, VMH, KEGG or MetaCyc, so a group may be only a fragment of its pathway.

reaction | equation | compartment | EC | gene rule | PMID
Coenzyme B:coenzyme M:methanophenazine oxidoreductase | H+ + CoM-S-S-CoB + Dihydromethanophenazine → CoM + HTP + Methanophenazine | cytosol | 1.8.98.1 | DAES_RS03890 or (DAES_RS03870 and DAES_RS15205) | -
ATP:D-fructose-6-phosphate 1-phosphotransferase | ATP + D-fructose-6-phosphate ⇌ ADP + H+ + D-fructose-1,6-bisphosphate | cytosol | 2.7.1.11 | DAES_RS01900 and DAES_RS00030 | -
D-Fructose-1,6-bisphosphate 1-phosphohydrolase | H2O + D-fructose-1,6-bisphosphate → Phosphate + D-fructose-6-phosphate | cytosol | 3.1.3.11 | (DAES_RS15735 and DAES_RS12800) or DAES_RS09160 | -
D-fructose-1,6-bisphosphate D-glyceraldehyde-3-phosphate-lyase (glycerone-phosphate-forming) | D-fructose-1,6-bisphosphate ⇌ Glycerone-phosphate + Glyceraldehyde3-phosphate | cytosol | 4.1.2.13 | DAES_RS12825 | -